D-Alanine metabolism in Desulfotomaculum acetoxidans (strain ATCC 49208 / DSM 771 / VKM B-1644)
Subsystem of Path2Models BMID000000140667, a genome-scale metabolic model of Desulfotomaculum acetoxidans (strain ATCC 49208 / DSM 771 / VKM B-1644). It holds 2 reactions and 4 genes.
The model assigns no subsystems; reactions are grouped by the KEGG pathway of their KEGG reaction, so a group may be only a fragment of its pathway. Arrows are two-way because the pipeline did not curate directions.

- H(+) + D-alanyl-D-alanine + ADP + phosphate <=> 2 D-alanine zwitterion + ATP in the intracellular. D-alanine:D-alanine ligase (ADP-forming) (EC 6.3.2.4), encoded by Dtox_2148 or MetaCyc_GHUF_2211_MONOMER. KEGG R01150.
- D-alanine zwitterion <=> L-alanine zwitterion in the intracellular. alanine racemase (EC 5.1.1.1), encoded by Dtox_3770 or MetaCyc_GHUF_3861_MONOMER. KEGG R00401.